A KEGG organism pathway
Organism: Heyndrickxia coagulans DSM 1 = ATCC 7050 (Prokaryotes > Bacteria > Bacilli > Heyndrickxia)
Derived from the reference map by orthology, which does not show that the pathway is active here.

[Reaction sequence 1]
1) Tetrahydrofolate <=> 5,10-Methylenetetrahydrofolate. 5,10-Methylenetetrahydrofolate + Glycine + H2O <=> Tetrahydrofolate + L-Serine (R00945, EC 2.1.2.1). Catalysed by glycine hydroxymethyltransferase: BF29_2049.
2) 5,10-Methylenetetrahydrofolate <=> 5,10-Methenyltetrahydrofolate. 5,10-Methylenetetrahydrofolate + NADP+ <=> 5,10-Methenyltetrahydrofolate + NADPH (R01220, EC 1.5.1.5). Catalysed by methylenetetrahydrofolate dehydrogenase (NADP+) / methenyltetrahydrofolate cyclohydrolase: BF29_709.
3) 5,10-Methenyltetrahydrofolate <=> 10-Formyltetrahydrofolate. 5,10-Methenyltetrahydrofolate + H2O <=> 10-Formyltetrahydrofolate + H+ (R01655, EC 3.5.4.9). Catalysed by methylenetetrahydrofolate dehydrogenase (NADP+) / methenyltetrahydrofolate cyclohydrolase: BF29_709.
4) 10-Formyltetrahydrofolate <=> Tetrahydrofolate. Tetrahydrofolate + Formate + ATP <=> ADP + Orthophosphate + 10-Formyltetrahydrofolate (R00943, EC 6.3.4.3). Catalysed by formate--tetrahydrofolate ligase: BF29_262.

[Further reactions]
- L-Cystathionine => L-Cysteine. L-Cystathionine + H2O <=> L-Cysteine + Ammonia + 2-Oxobutanoate (R01001, EC 4.4.1.1). Catalysed by cystathionine gamma-lyase / homocysteine desulfhydrase: mccB (BF29_1572).
- L-Methionine => S-Adenosyl-L-methionine. Orthophosphate + Diphosphate + S-Adenosyl-L-methionine <=> ATP + L-Methionine + H2O (R00177, EC 2.5.1.6). Catalysed by S-adenosylmethionine synthetase: metK (BF29_1140).
- 5-Methyltetrahydrofolate <=> Tetrahydrofolate. 5-Methyltetrahydrofolate + L-Homocysteine <=> Tetrahydrofolate + L-Methionine (R00946, EC 2.1.1.13). Catalysed by 5-methyltetrahydrofolate--homocysteine methyltransferase: metH (BF29_2839); methionine synthase / methylenetetrahydrofolate reductase (NADH): BF29_2838.
- Tetrahydrofolate <=> 5,10-Methylenetetrahydrofolate. [Protein]-S8-aminomethyldihydrolipoyllysine + Tetrahydrofolate <=> Dihydrolipoylprotein + 5,10-Methylenetetrahydrofolate + Ammonia (R04125, EC 2.1.2.10). Catalysed by glycine cleavage system T protein (aminomethyltransferase): gcvT (BF29_737).
- 5,10-Methylenetetrahydrofolate <=> Dihydrofolate. dUMP + 5,10-Methylenetetrahydrofolate <=> Dihydrofolate + dTMP (R02101, EC 2.1.1.45). Catalysed by thymidylate synthase: thyA (BF29_268).
- Dihydrofolate <=> Tetrahydrofolate. Tetrahydrofolate + NAD+ <=> Dihydrofolate + NADH + H+ (R00936, EC 1.5.1.3). Catalysed by dihydrofolate reductase: dfrA (BF29_269).
- Dihydrofolate <=> Tetrahydrofolate. Tetrahydrofolate + NADP+ <=> Dihydrofolate + NADPH + H+ (R00939, EC 1.5.1.3). Catalysed by dihydrofolate reductase: dfrA.
- 5,10-Methylenetetrahydrofolate => 5-Methyltetrahydrofolate. 5-Methyltetrahydrofolate + NAD+ <=> 5,10-Methylenetetrahydrofolate + NADH + H+ (R07168, EC 1.5.1.54). Catalysed by methionine synthase / methylenetetrahydrofolate reductase (NADH): BF29_2838.
- 5,10-Methenyltetrahydrofolate => Folinic acid. Folinic acid <=> 5,10-Methenyltetrahydrofolate + H2O (R02300, EC 2.1.2.10). Catalysed by glycine cleavage system T protein (aminomethyltransferase): gcvT.
- Folinic acid => 5,10-Methenyltetrahydrofolate. ATP + Folinic acid + H+ <=> ADP + Orthophosphate + 5,10-Methenyltetrahydrofolate (R02301, EC 6.3.3.2). Catalysed by 5-formyltetrahydrofolate cyclo-ligase: BF29_97.
- 5,10-Methenyltetrahydrofolate => Tetrahydrofolate. 5'-Phosphoribosylglycinamide + 5,10-Methenyltetrahydrofolate + H2O <=> 5'-Phosphoribosyl-N-formylglycinamide + Tetrahydrofolate (R04326, EC 2.1.2.2). Catalysed by phosphoribosylglycinamide formyltransferase 1: purN (BF29_1856).
- 10-Formyltetrahydrofolate <=> Tetrahydrofolate. 10-Formyltetrahydrofolate + 5'-Phosphoribosylglycinamide <=> Tetrahydrofolate + 5'-Phosphoribosyl-N-formylglycinamide (R04325, EC 2.1.2.2). Catalysed by phosphoribosylglycinamide formyltransferase 1: purN.
- 10-Formyltetrahydrofolate <=> Tetrahydrofolate. 10-Formyltetrahydrofolate + 1-(5'-Phosphoribosyl)-5-amino-4-imidazolecarboxamide <=> Tetrahydrofolate + 1-(5'-Phosphoribosyl)-5-formamido-4-imidazolecarboxamide (R04560, EC 2.1.2.3). Catalysed by phosphoribosylaminoimidazolecarboxamide formyltransferase / IMP cyclohydrolase: purH (BF29_1855).
- Folate => Tetrahydrofolate. Tetrahydrofolate + 2 NAD+ <=> Folate + 2 NADH + 2 H+ (R00937, EC 1.5.1.3). Catalysed by dihydrofolate reductase: dfrA.
- Folate => Tetrahydrofolate. Tetrahydrofolate + 2 NADP+ <=> Folate + 2 NADPH + 2 H+ (R00940, EC 1.5.1.3). Catalysed by dihydrofolate reductase: dfrA.
- Folate <=> Dihydrofolate. Dihydrofolate + NAD+ <=> Folate + NADH + H+ (R02235, EC 1.5.1.3). Catalysed by dihydrofolate reductase: dfrA.
- Folate <=> Dihydrofolate. Dihydrofolate + NADP+ <=> Folate + NADPH + H+ (R02236, EC 1.5.1.3). Catalysed by dihydrofolate reductase: dfrA.

[Other genes on the map]
- BF29_736: glycine cleavage system P-family protein [K00282; EC 1.4.4.2]
- BF29_735: beta-eliminating lyase family protein [K00283; EC 1.4.4.2]
- lpdA (BF29_427): dihydrolipoyl dehydrogenase [K00382; EC 1.8.1.4]
- lpdA (BF29_694): dihydrolipoyl dehydrogenase [K00382; EC 1.8.1.4]
- lpdA (BF29_9): dihydrolipoyl dehydrogenase [K00382; EC 1.8.1.4]
- gcvH (BF29_1303): glycine cleavage system H protein [K02437]

Name of this pathway: One carbon pool by folate - Heyndrickxia coagulans DSM 1 = ATCC 7050
KEGG pathway bcoa00670
Class: Metabolism > Metabolism of cofactors and vitamins

[Modules complete in this genome]
- Tetrahydrofolate biosynthesis, GTP => THF (M00126)
- C1-unit interconversion, prokaryotes (M00140)
- Glycine cleavage system (M00621)
